Glycine, serine and threonine metabolism in Homo sapiens
Subsystem of RPMI_8226_Zielinski_2017_core (PhysiCelldFBA/dfba_sbml_models), a genome-scale metabolic model of Homo sapiens. It holds 4 reactions and 5 genes.
The model file names no subsystems; reactions are grouped by the subsystem or pathway that their identifiers have in BiGG, VMH, KEGG or MetaCyc, so a group may be only a fragment of its pathway.

- Acetyl-CoA + Glycine <-> L-2-Amino-3-oxobutanoate + CoA in the mitochondrion. glycine C-acetyltransferase (EC 2.3.1.29, 2.3.1.37), encoded by GCAT.
- Glycine + H+ + Lipoylprotein <-> S-Aminomethyldihydrolipoylprotein + CO2 in the mitochondrion. glycine-cleavage complex (lipoylprotein), mitochondrial (EC 1.4.4.2), encoded by AMT and DLD and GCSH and GLDC.
- S-Aminomethyldihydrolipoylprotein + 5,6,7,8-Tetrahydrofolate -> Dihydrolipolprotein + 5,10-Methylenetetrahydrofolate + Ammonium in the mitochondrion. glycine-cleavage complex (lipoylprotein) irreversible, mitochondrial (EC 2.1.2.10), encoded by AMT and DLD and GCSH and GLDC.
- Dihydrolipolprotein + NAD+ <-> H+ + Lipoylprotein + NADH in the mitochondrion. glycine-cleavage complex (lipoylprotein), mitochondrial (EC 1.8.1.4), encoded by AMT and DLD and GCSH and GLDC.